Prokaryote_Universal (emmamglass/reconstructor): fluorene degradation I
Organism: an organism or community that the file does not name
9 reactions.
The model file names no subsystems; reactions are grouped by the subsystem or pathway that their identifiers have in BiGG, VMH, KEGG or MetaCyc, so a group may be only a fragment of its pathway.

reaction | equation | compartment | EC | gene rule | PMID
RXN-2502 | H2O + NAD + 1-Hydro-1,1a-dihydroxy-9-fluorenone -> NADH + 2 H+ + 2,3-Dihydroxy-2'-carboxybiphenyl | cytosol | - | - | -
RXN-2505 | O2 + 2,3-Dihydroxy-2'-carboxybiphenyl -> H+ + 2-hydroxy-6-(2-carboxyphenyl)-6-oxo-2,4-hexadienoate | cytosol | - | - | -
RXN-2506 | H2O + 2-hydroxy-6-(2-carboxyphenyl)-6-oxo-2,4-hexadienoate -> H+ + Oxopent-4-enoate + Phthalate | cytosol | - | - | -
RXN-7282 | Oxopent-4-enoate <-> 2-keto-4-pentenoate | cytosol | - | - | -
rxn42984_c | 2-keto-4-pentenoate <-> (2Z)-2-hydroxypenta-2,4-dienoate | cytosol | - | - | -
fluoren-9-ol dehydrogenase | 9-Fluorenol + 2 NAD(P)+ <-> 9-Fluorenone + 2 NADH-P-OR-NOP | cytosol | 1.1.1.256 | - | -
fluoren-9-ol dehydrogenase | 2 NADPH + 9-Fluorenone -> 2 NADP + 9-Fluorenol | cytosol | 1.1.1.256 | - | -
rxn45333_c | 9-Fluorenol + NAD(P)+ <-> H+ + 9-Fluorenone + NADH-P-OR-NOP | cytosol | 1.1.1.256 | - | -
fluoren-9-ol dehydrogenase | 2 NADH + 9-Fluorenone -> 2 NAD + 9-Fluorenol | cytosol | 1.1.1.256 | - | -